Fatty acid biosynthesis - Pseudomonas sp. DY-1
KEGG pathway psdy00061
Organism: Pseudomonas sp. DY-1 (Prokaryotes > Bacteria > other Gammaproteobacteria > Pseudomonas)
The steps and any description are KEGG's general ones. This genome's genes are matched to them by orthology.
Only part of this genome's gene assignments is listed here.
Class: Metabolism > Lipid metabolism

[Reactions]
* Acetyl-[acyl-carrier protein] + Malonyl-[acyl-carrier protein] => Acetoacetyl-[acp]. Acetyl-[acyl-carrier protein] + Malonyl-[acyl-carrier protein] <=> Acetoacetyl-[acp] + CO2 + Acyl-carrier protein (R04355, EC 2.3.1.179). Catalysed by 3-oxoacyl-[acyl-carrier-protein] synthase II: fabF (D6Z43_02320).
* (3R)-3-Hydroxybutanoyl-[acyl-carrier protein] <=> But-2-enoyl-[acyl-carrier protein]. (3R)-3-Hydroxybutanoyl-[acyl-carrier protein] <=> But-2-enoyl-[acyl-carrier protein] + H2O (R04428, EC 4.2.1.59). Catalysed by 3-hydroxyacyl-[acyl-carrier protein] dehydratase / trans-2-decenoyl-[acyl-carrier protein] isomerase: fabA (D6Z43_08890).
* Butyryl-[acp] + Malonyl-[acyl-carrier protein] => 3-Oxohexanoyl-[acp]. Butyryl-[acp] + Malonyl-[acyl-carrier protein] <=> 3-Oxohexanoyl-[acp] + CO2 + Acyl-carrier protein (R04952, EC 2.3.1.179). Catalysed by 3-oxoacyl-[acyl-carrier-protein] synthase II: fabF.
* (3R)-3-Hydroxyhexanoyl-[acyl-carrier protein] <=> trans-Hex-2-enoyl-[acp]. (3R)-3-Hydroxyhexanoyl-[acyl-carrier protein] <=> trans-Hex-2-enoyl-[acp] + H2O (R04954, EC 4.2.1.59). Catalysed by 3-hydroxyacyl-[acyl-carrier protein] dehydratase / trans-2-decenoyl-[acyl-carrier protein] isomerase: fabA.
* Hexanoyl-[acp] + Malonyl-[acyl-carrier protein] => 3-Oxooctanoyl-[acp]. Hexanoyl-[acp] + Malonyl-[acyl-carrier protein] <=> 3-Oxooctanoyl-[acp] + CO2 + Acyl-carrier protein (R04957, EC 2.3.1.179). Catalysed by 3-oxoacyl-[acyl-carrier-protein] synthase II: fabF.
* (3R)-3-Hydroxyoctanoyl-[acyl-carrier protein] <=> trans-Oct-2-enoyl-[acp]. (3R)-3-Hydroxyoctanoyl-[acyl-carrier protein] <=> trans-Oct-2-enoyl-[acp] + H2O (R04537, EC 4.2.1.59). Catalysed by 3-hydroxyacyl-[acyl-carrier protein] dehydratase / trans-2-decenoyl-[acyl-carrier protein] isomerase: fabA.
* Octanoyl-[acp] + Malonyl-[acyl-carrier protein] => 3-Oxodecanoyl-[acp]. Octanoyl-[acp] + Malonyl-[acyl-carrier protein] <=> 3-Oxodecanoyl-[acp] + CO2 + Acyl-carrier protein (R04960, EC 2.3.1.179). Catalysed by 3-oxoacyl-[acyl-carrier-protein] synthase II: fabF.
* (3R)-3-Hydroxydecanoyl-[acyl-carrier protein] <=> trans-Dec-2-enoyl-[acp]. (3R)-3-Hydroxydecanoyl-[acyl-carrier protein] <=> trans-Dec-2-enoyl-[acp] + H2O (R04535, EC 4.2.1.59). Catalysed by 3-hydroxyacyl-[acyl-carrier protein] dehydratase / trans-2-decenoyl-[acyl-carrier protein] isomerase: fabA.
* Decanoyl-[acp] + Malonyl-[acyl-carrier protein] => 3-Oxododecanoyl-[acp]. Decanoyl-[acp] + Malonyl-[acyl-carrier protein] <=> 3-Oxododecanoyl-[acp] + CO2 + Acyl-carrier protein (R04963, EC 2.3.1.179). Catalysed by 3-oxoacyl-[acyl-carrier-protein] synthase II: fabF.
* (3R)-3-Hydroxydodecanoyl-[acyl-carrier protein] <=> trans-Dodec-2-enoyl-[acp]. (3R)-3-Hydroxydodecanoyl-[acyl-carrier protein] <=> trans-Dodec-2-enoyl-[acp] + H2O (R04965, EC 4.2.1.59). Catalysed by 3-hydroxyacyl-[acyl-carrier protein] dehydratase / trans-2-decenoyl-[acyl-carrier protein] isomerase: fabA.
* Dodecanoyl-[acyl-carrier protein] + Malonyl-[acyl-carrier protein] => 3-Oxotetradecanoyl-[acp]. Dodecanoyl-[acyl-carrier protein] + Malonyl-[acyl-carrier protein] <=> 3-Oxotetradecanoyl-[acp] + CO2 + Acyl-carrier protein (R04726, EC 2.3.1.179). Catalysed by 3-oxoacyl-[acyl-carrier-protein] synthase II: fabF.
* (3R)-3-Hydroxytetradecanoyl-[acyl-carrier protein] <=> trans-Tetradec-2-enoyl-[acp]. (3R)-3-Hydroxytetradecanoyl-[acyl-carrier protein] <=> trans-Tetradec-2-enoyl-[acp] + H2O (R04568, EC 4.2.1.59). Catalysed by 3-hydroxyacyl-[acyl-carrier protein] dehydratase / trans-2-decenoyl-[acyl-carrier protein] isomerase: fabA.
* Tetradecanoyl-[acp] + Malonyl-[acyl-carrier protein] => 3-Oxohexadecanoyl-[acp]. Tetradecanoyl-[acp] + Malonyl-[acyl-carrier protein] <=> 3-Oxohexadecanoyl-[acp] + CO2 + Acyl-carrier protein (R04968, EC 2.3.1.179). Catalysed by 3-oxoacyl-[acyl-carrier-protein] synthase II: fabF.
* (3R)-3-Hydroxypalmitoyl-[acyl-carrier protein] <=> trans-Hexadec-2-enoyl-[acp]. (3R)-3-Hydroxypalmitoyl-[acyl-carrier protein] <=> trans-Hexadec-2-enoyl-[acp] + H2O (R04544, EC 4.2.1.59). Catalysed by 3-hydroxyacyl-[acyl-carrier protein] dehydratase / trans-2-decenoyl-[acyl-carrier protein] isomerase: fabA.
* Acetyl-CoA <=> Malonyl-CoA. ATP + Acetyl-CoA + HCO3- <=> ADP + Orthophosphate + Malonyl-CoA (R00742, EC 6.4.1.2). Catalysed by acetyl-CoA carboxylase, biotin carboxylase subunit: accC (D6Z43_22940); acetyl-CoA carboxylase carboxyl transferase subunit beta: D6Z43_09800.
* Acyl-[acyl-carrier protein] + Malonyl-[acyl-carrier protein] => 3-Oxoacyl-[acyl-carrier protein]. Acyl-[acyl-carrier protein] + Malonyl-[acyl-carrier protein] <=> 3-Oxoacyl-[acyl-carrier protein] + CO2 + Acyl-carrier protein (R02768, EC 2.3.1.179). Catalysed by 3-oxoacyl-[acyl-carrier-protein] synthase II: fabF.
* (3R)-3-Hydroxyacyl-[acyl-carrier protein] <=> trans-2,3-Dehydroacyl-[acyl-carrier protein]. (3R)-3-Hydroxyacyl-[acyl-carrier protein] <=> trans-2,3-Dehydroacyl-[acyl-carrier protein] + H2O (R10208, EC 4.2.1.59). Catalysed by 3-hydroxyacyl-[acyl-carrier protein] dehydratase / trans-2-decenoyl-[acyl-carrier protein] isomerase: fabA.
* Hexadecanoyl-[acp] + Malonyl-[acyl-carrier protein] => 3-Oxostearoyl-[acp]. Hexadecanoyl-[acp] + Malonyl-[acyl-carrier protein] <=> 3-Oxostearoyl-[acp] + Acyl-carrier protein + CO2 (R07762, EC 2.3.1.179). Catalysed by 3-oxoacyl-[acyl-carrier-protein] synthase II: fabF.
* trans-Dec-2-enoyl-[acp] <=> cis-Dec-3-enoyl-[acp] (R07639, EC 5.3.3.14). Catalysed by 3-hydroxyacyl-[acyl-carrier protein] dehydratase / trans-2-decenoyl-[acyl-carrier protein] isomerase: fabA.
